# Cardiolipin Biosynthesis CL(18:4(6Z,9Z,12Z,15Z)/18:2(9Z,12Z)/14:0/18:1(9Z)) (SMP0219830)

Organism: Homo sapiens
Category: Metabolite Pathway / Metabolic

## Reactions among these elements
1. Dihydroxyacetone phosphate + NADH => Glycerol 3-phosphate + NAD; enzyme: Glycerol-3-phosphate dehydrogenase [NAD(+)], cytoplasmic (GPD1)
2. Stearidonoyl-CoA + Glycerol 3-phosphate => Coenzyme A + LysoPA(18:4(6Z,9Z,12Z,15Z)/0:0); enzyme: Glycerol-3-phosphate acyltransferase (GPAM)

## Proteins
Glycerol-3-phosphate dehydrogenase [NAD(+)], cytoplasmic (GPD1, P21695); 1-Acyl-sn-glycerol-3-phosphate acyltransferase epsilon (AGPAT5, Q9NUQ2); Phosphatidate cytidylyltransferase 2 (CDS2, O95674); CDP-diacylglycerol--glycerol-3-phosphate 3-phosphatidyltransferase, mitochondrial (PGS1, Q32NB8); Phosphatidylglycerophosphatase and protein-tyrosine phosphatase 1 (PTPMT1, Q8WUK0); Cardiolipin synthase (CRLS1, Q9UJA2)

## Metabolites
CDP-DG(14:0/18:1(9Z)); Cytidine monophosphate; Cytidine triphosphate; Dihydroxyacetone phosphate; Glycerol 3-phosphate; Linoleoyl-CoA; LysoPA(18:4(6Z,9Z,12Z,15Z)/0:0); NAD; NADH; PA(18:4(6Z,9Z,12Z,15Z)/18:2(9Z,12Z)); PG(16:0/16:0); Stearidonoyl-CoA

## Description
Cardiolipin (CL) is an important component of the inner mitochondrial membrane where it constitutes about 20% of the total lipid composition. It is essential for the optimal function of numerous enzymes that are involved in mitochondrial energy metabolism (Wikipedia). Cardiolipin biosynthesis occurs mainly in the mitochondria, but there also exists an alternative synthesis route for CDP-diacylglycerol that takes place in the endoplasmic reticulum. This second route may supplement this pathway. All membrane-localized enzymes are coloured dark green in the image. First, dihydroxyacetone phosphate (or glycerone phosphate) from glycolysis is used by the cytosolic enzyme glycerol-3-phosphate dehydrogenase [NAD(+)] to synthesize sn-glycerol 3-phosphate. Second, the mitochondrial outer membrane enzyme glycerol-3-phosphate acyltransferase esterifies an acyl-group to the sn-1 position of sn-glycerol 3-phosphate to form 1-acyl-sn-glycerol 3-phosphate (lysophosphatidic acid or LPA). Third, the enzyme 1-acyl-sn-glycerol-3-phosphate acyltransferase converts LPA into phosphatidic acid (PA or 1,2-diacyl-sn-glycerol 3-phosphate) by esterifying an acyl-group to the sn-2 position of the glycerol backbone. PA is then transferred to the inner mitochondrial membrane to continue cardiolipin synthesis. Fourth, magnesium-dependent phosphatidate cytidylyltransferase catalyzes the conversion of PA into CDP-diacylglycerol. Fifth, CDP-diacylglycerol--glycerol-3-phosphate 3-phosphatidyltransferase synthesizes phosphatidylglycerophosphate (PGP). Sixth, phosphatidylglycerophosphatase and protein-tyrosine phosphatase dephosphorylates PGP to form phosphatidylglycerol (PG). Last, cardiolipin synthase catalyzes the synthesis of cardiolipin by transferring a phosphatidyl group from a second CDP-diacylglycerol to PG. It requires a divalent metal cation cofactor.

## References
PMID 16678169, PMID 21173190, PMID 22409430, PMID 16460752, PMID 24549054, PMID 7772607, PMID 14702039, PMID 17974005